# Arginine biosynthesis - Streptococcus agalactiae 138spar
KEGG pathway sagc00220
Organism: Streptococcus agalactiae 138spar (Prokaryotes > Bacteria > Bacilli > Streptococcus)
Projected from a reference pathway through KEGG orthologs, so not all of it need apply to this organism.
Class: Metabolism > Amino acid metabolism

Arginine biosynthesis, ornithine => arginine (module M00844, complete in this genome):
(1) Carbamoyl phosphate + L-Ornithine => L-Citrulline. Carbamoyl phosphate + L-Ornithine <=> Orthophosphate + L-Citrulline (R01398, EC 2.1.3.3). Catalysed by ornithine carbamoyltransferase: DN94_09110, DN94_09305.
(2) L-Citrulline + L-Aspartate => N-(L-Arginino)succinate. ATP + L-Citrulline + L-Aspartate <=> AMP + Diphosphate + N-(L-Arginino)succinate (R01954, EC 6.3.4.5). Catalysed by argininosuccinate synthase: DN94_01685.
(3) N-(L-Arginino)succinate => L-Arginine + Fumarate. N-(L-Arginino)succinate <=> Fumarate + L-Arginine (R01086, EC 4.3.2.1). Catalysed by argininosuccinate lyase: DN94_01690.

Ornithine-ammonia cycle (module M00978, partly present):
(1) Ammonia => L-Glutamine. ATP + L-Glutamate + Ammonia <=> ADP + Orthophosphate + L-Glutamine (R00253, EC 6.3.1.2). Catalysed by glutamine synthetase: DN94_07905.
(2) L-Glutamine => Carbamoyl phosphate. 2 ATP + L-Glutamine + HCO3- + H2O <=> 2 ADP + Orthophosphate + L-Glutamate + Carbamoyl phosphate (R00575, EC 6.3.5.5). Catalysed by carbamoyl-phosphate synthase large subunit: DN94_04765, DN94_06045; carbamoyl-phosphate synthase small subunit: DN94_04770, DN94_06050.
(3) Carbamoyl phosphate => L-Citrulline. Reaction R01398 (DN94_09110, DN94_09305), as in step 1 of module M00844.
(4) L-Citrulline => N-(L-Arginino)succinate. Reaction R01954 (DN94_01685), as in step 2 of module M00844.
(5) N-(L-Arginino)succinate => L-Arginine. Reaction R01086 (DN94_01690), as in step 3 of module M00844.
(6) L-Arginine => CO2 + Ammonia. Reaction R13308. No gene is listed for this step.

Further reactions:
* Ammonia <=> Carbamoyl phosphate. ATP + Ammonia + HCO3- <=> ADP + Carbamoyl phosphate + H2O (R00150, EC 2.7.2.2). Catalysed by carbamate kinase: DN94_09105, DN94_09315.
* L-Arginine <=> L-Citrulline. L-Arginine + H2O <=> L-Citrulline + Ammonia (R00552, EC 3.5.3.6). Catalysed by arginine deiminase: DN94_09295.
* L-Glutamine => Ammonia. L-Glutamine + H2O <=> L-Glutamate + Ammonia (R00256, EC 6.3.5.5). Catalysed by carbamoyl-phosphate synthase large subunit: DN94_04765, DN94_06045; carbamoyl-phosphate synthase small subunit: DN94_04770, DN94_06050.
* 2-Oxoglutarate => L-Glutamate. L-Alanine + 2-Oxoglutarate <=> Pyruvate + L-Glutamate (R00258, EC 2.6.1.2). Catalysed by alanine-synthesizing transaminase: DN94_07490.

Modules complete in this genome:
* Arginine biosynthesis, ornithine => arginine (M00844)
